Exchange/demand reaction in Cutibacterium acnes HL053PA2
Subsystem of AGORA2 Cutibacterium acnes HL053PA2, a genome-scale metabolic model of Cutibacterium acnes HL053PA2, version 2.01. It holds 481 reactions and 112 genes.

1. Demand for ATP, Cytosolic (DM_atp_c_)
   ATP + Water -> ADP + proton + hydrogenphosphate  (cytosol)

2. DNA replication (dreplication)
   -> DNA replication  (cytosol)
   Genes: (WP_002515815.1 or HMPREF9565_RS07985) and unknown genes and HMPREF9565_RS0111445 and unknown gene and HMPREF9565_RS08030 and HMPREF9565_RS03725 and (WP_032501332.1 or HMPREF9565_RS02775) and unknown genes and HMPREF9565_RS06980 and unknown gene and (WP_002514174.1 or HMPREF9565_RS05190 or HMPREF9565_RS09825 or WP_002517034.1) and HMPREF9565_RS03190 and HMPREF9565_RS00695 and HMPREF9565_RS07990 and unknown genes and HMPREF9565_RS03205 and (WP_002515747.1 or HMPREF9565_RS08035) and (HMPREF9565_RS06815 or WP_002517381.1) and HMPREF9565_RS03945 and HMPREF9565_RS09890

3. Protein biosynthesis (pbiosynthesis)
   -> Protein biosynthesis  (cytosol)
   Genes: HMPREF9565_RS00105 and HMPREF9565_RS0111690 and HMPREF9565_RS05195 and HMPREF9565_RS03375 and HMPREF9565_RS05185 and HMPREF9565_RS02505 and HMPREF9565_RS00195 and HMPREF9565_RS00825 and HMPREF9565_RS00115 and HMPREF9565_RS03860 and HMPREF9565_RS00315 and HMPREF9565_RS00145 and HMPREF9565_RS03595 and unknown gene and (HMPREF9565_RS09440 or HMPREF9565_RS10480) and HMPREF9565_RS06925 and HMPREF9565_RS03845 and HMPREF9565_RS00285 and (HMPREF9565_RS0111680 or WP_002517988.1) and HMPREF9565_RS10670 and HMPREF9565_RS02205 and HMPREF9565_RS00235 and HMPREF9565_RS10630 and HMPREF9565_RS00310 and HMPREF9565_RS09275 and HMPREF9565_RS00225 and (HMPREF9565_RS06740 or WP_002518698.1) and HMPREF9565_RS0111240 and HMPREF9565_RS07110 and HMPREF9565_RS00370 and HMPREF9565_RS03815 and HMPREF9565_RS10780 and HMPREF9565_RS00230 and (HMPREF9565_RS09445 or HMPREF9565_RS00060) and HMPREF9565_RS00300 and HMPREF9565_RS00485 and HMPREF9565_RS00150 and (HMPREF9565_RS09455 or HMPREF9565_RS10570) and HMPREF9565_RS02480 and HMPREF9565_RS04535 and HMPREF9565_RS00305 and HMPREF9565_RS00275 and unknown gene and HMPREF9565_RS00320 and unknown gene and HMPREF9565_RS10220 and HMPREF9565_RS10800 and HMPREF9565_RS00270 and HMPREF9565_RS00240 and HMPREF9565_RS06210 and HMPREF9565_RS03600 and HMPREF9565_RS10785 and (HMPREF9565_RS00365 or HMPREF9565_RS09260) and HMPREF9565_RS05180 and HMPREF9565_RS10010 and (HMPREF9565_RS00290 or HMPREF9565_RS09450) and HMPREF9565_RS00265 and HMPREF9565_RS10795 and HMPREF9565_RS10450 and HMPREF9565_RS00245 and unknown gene and (HMPREF9565_RS04210 or HMPREF9565_RS09435) and HMPREF9565_RS00295 and HMPREF9565_RS00255 and unknown gene and HMPREF9565_RS00220 and HMPREF9565_RS08040 and HMPREF9565_RS02210 and HMPREF9565_RS00250 and HMPREF9565_RS00280 and HMPREF9565_RS00390 and HMPREF9565_RS00480 and HMPREF9565_RS00260 and HMPREF9565_RS00380 and HMPREF9565_RS00110 and HMPREF9565_RS00375 and HMPREF9565_RS05135

4. RNA transcription (rtranscription)
   -> RNA transcription  (cytosol)
   Genes: unknown gene and (WP_002520215.1 or HMPREF9565_RS10575) and HMPREF9565_RS03140 and HMPREF9565_RS12200 and HMPREF9565_RS00385 and unknown gene and HMPREF9565_RS10355 and HMPREF9565_RS08280 and unknown gene and HMPREF9565_RS00120 and unknown gene and HMPREF9565_RS00125 and HMPREF9565_RS10645

Boundary reactions, cytosol, leaves the system: 4-Hydroxy-benzyl alcohol; 5-deoxyribose; 5-Methylthio-D-ribose; S-Adenosyl-4-methylthio-2-oxobutanoate; Hydroquinone; Sodium; Biotin; 5-Deoxyadenosine; L-homocysteine; teichuronic acid (GlcA + GalNac, 45 repeating unit); [ThiS protein].

Boundary reactions, cytosol, both ways: 4,5-dihydroxy-2,3-pentanedione; Produced biomass; Peptidoglycan polymer (n-1 subunits); Sulfur; Thiocarboxy-[ThiS protein].

Boundary reactions, extracellular space, both ways: 1-hydroxy S-ibuprofen; 1-hydroxy S-ibuprofen-glucuronide; 1-OH-midazolam-glucuronide; 1-OH-midazolam; 2-Demethylmenaquinone 8; 2-hydroxy-atorvastatin-acid / ortho-hydroxy-atorvastatin acid; 2-hydroxy-atorvastatin-acyl-glucuronide; 2-hydroxy-atorvastatin-lactone / ortho-hydroxy-atorvastatin lactone; 2-hydroxy-atorvastatin-lactone-glucuronide; 2-hydroxy-S-ibuprofen; 2-hydroxy S-ibuprofen-glucuronide; 2-Hydroxycarbamazepine; 2-Hydroxy Carbamazepine Glucuronide; 2-Hydroxymetronidazole; 2-Hydroxymetronidazole Glucuronide; 3-hydroxy S-ibuprofen; 3-hydroxy S-ibuprofen-glucuronide; 3-methoxy-acetaminophen; 3-Hydroxycarbamazepine; 3-Hydroxy Carbamazepine Glucuronide; 3-Hydroxydesloratadine; 3-Hydroxydesloratadine Glucuronide; 3-Hydroxy N-Desethylamiodarone (3-Hydroxy_MDEA) (M8); 3-Hydroxy N-Desethylamiodarone Glucuronide (3-Hydroxy_MDEA_Glc) (M15); 3-Hydroxymorphinan; 3-Hydroxymorphinan O-Glucuronide; 4-Dehydroxytempol; 4-Dehydroxytempol 1-O-Glucuronide; 4-OH-midazolam-glucuronide; 4-Hydroxydiclofenac; 4-Hydroxydiclofenac Glucuronide; 4-Hydroxybenzyl Ketoprofen; 4-Hydroxybenzyl Ketoprofen Glucuronide; 4-Hydroxy Levamisole (M1); 4-Hydroxy Levamisole Glucuronide; 4-Hydroxymethamphetamine; 4-Hydroxymethamphetamine Glucuronide; 4-Hydroxypropanolol; 4-Hydroxypropranolol Glucuronide; 4-Hydroxytriazolam; 4-Hydroxy Triazolam Glucuronide; 4-Hydroxyvoriconazole; 4-Hydroxyvoriconazole Glucuronide; 4-OH-midazolam; 5-Hydroxy-Sulfapyridine; 5-Hydroxy-Sulfapyridine-O-Glucuronide; 5-hydroxy-fluvastatin; 5-hydroxy-fluvastatin-glucuronide; 6-beta-OH-gliclazide; 6-beta-OH-gliclazide-glucuronide; 6-hydroxy-fluvastatin; 6-hydroxy-fluvastatin-glucuronide; 7-beta-OH-gliclazide; 7-beta-OH-gliclazide-glucuronide; 7-hydroxy-Efavirenz; 7-hydroxy-Efavirenz Glucuronide; 8,14-Dihydroxyefavirenz; 8,14-Dihydroxyefavirenz Glucuronide; 8-hydroxy-Efavirenz; 8-hydroxy-Efavirenz Glucuronide; chenodeoxycholate; N-Hydroxylated Phenacetin; N-Hydroxylated Phenacetin Glucuronide; R-6-Hydroxywarfarin; R-6-Hydroxywarfarin Glucuronate; R-7-Hydroxywarfarin; R-7-Hydroxy Warfarin Glucuronate; R-8-Hydroxywarfarin; R-8-Hydroxywarfarin Glucuronate; S-4-Hydroxywarfarin; S-4-Hydroxywarfarin Glucuronate; S-6-Hydroxywarfarin; S-6-Hydroxywarfarin Glucuronate; Acetate; Acetyl 4-Aminobenzoylglycine; Acetyl 4-Aminobenzoylglycine Glucuronide; N-acetyl-D-glucosamine; acetaminophen/ paracetamol; Acetaminophen Glucuronide; Acetaminophen glucuronide; (R)-Acetoin; Adenine; Adenosylcobalamin; D-alanine; L-alanine; L-alanyl-L-aspartate; L-alanyl-L-glutamine; L-alanyl-L-glutamate; L-alanylglycine; L-alanyl-L-histidine; L-alanyl-L-leucine; L-alanyl-L-threonine; Allantoin; 4-Hydroxyalprazolam; 4-Hydroxyalprazolam Glucuronide; Alpha-Hydroxyalprazolam; Alpha-Hydroxyalprazolam Glucuronide; Desmethylalfentanil (AM14); Desmethylalfentanil Glucuronide (AM14 Glucuronide); AM1c (cyclosporine); AM1c-glucuronide (cyclosporine); N-(4-Hydroxyphenyl)Propanamide (AM5); N-(4-Hydroxyphenyl)Propanamide Glucuronide (AM5 Glucuronide); Desmethylnoralfentanil (AM6); Desmethylnoralfentanil Glucuronide (AM6 Glucuronide); Amiodarone; Carboxylamiodarone (M12); Carboxylamiodarone Glucuronide (M19); Amiodarone Glucuronide (M16); 4-Aminobenzoylglycine; 4-Aminobenzoylglycine Glucuronide; Oxidation Product Of M3 M6; Amantadine M6 Glucuronide; D-Arabinose; Arbutin; L-arginine; L-asparagine; atorvastatin-acid; atorvastatin-acyl-glucuronide / G2; atorvastatin-ether-glucuronide -G1; atorvastatin-lactone; atorvastatin-lactone-ether-glucuronide / G3; (Bis-(P-Hydroxyphenyl)-Pyridyl-2-Methane; Bis-(P-Hydroxy-Phenyl)-Pyridyl-2-Methane Glucuronide; BILR 355; BILR M10; BILR M12; BILR M14; BILR M15; BILR M16; BILR M7; Bosentan; Bosentan Glucuronide; Biotin; benzoate; Benzoic Acid Glucuronide; calcium(2+); S-carboxy ibuprofen; S-carboxy ibuprofen glucuronide; Cob(I)alamin; Cob(II)alamin; Carbamazepine; Carbamazepine Glucuronide; Cadmium; CD6168; CD6168 Glucuronide; cellobiose; L-cysteinylglycine; Chloramphenicol; Chloramphenicol 3-Glucuronide.

Boundary reactions, extracellular space, both ways: Cholate; Citrate; Chloride; Celecoxib; Carboxycelecoxib; Carboxycelecoxib Glucuronide; Celecoxib Glucuronide; Clopidogrel Carboxylic Acid; Clopidogrel Acyl-Beta-D-Glucuronide; Carbon dioxide; Co2+; cerivastatin-M1; cerivastatin-M23; cytosine; Cu2+; cerivastatin-M1-glucuronide; cerivastatin-M23-glucuronide; L-cysteine; Deaminated Amiodarone (M5); Deaminated Amiodarone Glucuronide (M14); Diclofenac; Diclofenac Acyl Glucuronide; deoxycholic acid; Di-N-Desethylamiodarone (DDEA); Di-N-Desethylamiodarone Glucuronide Conjugate (DDEA_Glc); Desmethylastemizole; Desmethylastemozole Glucuronide; Gemcitabine; 2,2-Difluorodeoxyuridine; glycochenodeoxycholate; Digoxin; Digoxin 16-Glucuronide; Deleobuvir; Deleobuvir Glucuronide; Dimethyl sulfide; Dimethyl sulfoxide; 5-O-Desmethyl Donepezil; 6-O-Desmethyldonepezil; Donepezil Metabolite M11; Donepezil Metabolite M12; Donepezil Metabolite M13; Donepezil Metabolite M14; Donepezil Metabolite M9; Etravarine Dihydroxylated (M4, M5, M6); Etravarine Dihydroxylated Glucuronide; Dihydroxyvoriconazole; Dihydroxyvoriconazole Glucuronide; 2-deoxy-D-ribose; Dextrorphan; Dextrorphan O-Glucuronide; Efavirenz; Efavirenz Glucuronide; Eltrombopag; Eltrombopag Glucuronide (M2); Eltrombopag M3 (Glucuronide Conjugate); Eltrombopag M4 (Glucuronide Conjugate); Estradiol c; 17beta-estradiol 3-glucosiduronic acid; Estriol c; 16-Glucuronide-estriol; Estrone cytosol; estrone 3-glucosiduronic acid; Ezetimibe; Ezetimibe Glucuronide; Fe2+; Fe3+; Formate; D-Fructose; fluvastatin; fluvstatin-glucuronide; des-isopropyl-dihydro-fluvastatin-tetranor; des-isopropyl-dihydro-fluvastatin-tetranor-glucuronide; D-Galactose; galactitol; D-Glucosamine; glycolaldehyde; glycocholate; glucuronide-conjugate of 3-methoxy-acetaminophen; D-glucose; D-glucuronate; Galantamine; Galantamine Glucuronide; Glycine; Glycyl-L-asparagine; Glycyl-L-aspartate; glycine betaine; Glycerol; Glycerol 3-phosphate; Gly-Cys; Glycyl-L-glutamine; Glycyl-L-glutamate; Glycylleucine; Glycyl-L-methionine; Glycylphenylalanine; Glycylproline; Glycyl-L-tyrosine; Gemfibrozil; Gemfibrozil 1-O-Beta-Glucuronide; Gemfibrozil M1 (4-Ring Hydroxylated Metabolite); Gemfibrozil M2 (Benzyl Alcohol Metabolite); Gemfibrozil M3 (Benzoic Acid Metabolite); M3 Glucuronide; M2 Glucuronide; M1 Glucuronide; glucuronide-thiomethyl-acetaminophen conjugate; proton; Water; Hydrogen sulfide; Hg2+; Hesperetin; Hesperetin 3,7-Diglucuronide; Hesperetin 3-O-Glucuronide (Aglycone Of Hesperidin); Hesperetin 3-O-Sulfate; Hesperetin 3-O-Glucuronide 7-Sulfate; Hesperetin 7-O-Glucuronide (Aglycone Of Hesperidin); Hesperetin 7-O-Sulfate; Hesperetin 7-O-Glucuronide 3-Sulfate; Hypoxanthine; ibuprofen-S; ibuprofen acyl glucuronide; L-isoleucine; Indomethacin; Indomethacin Glucuronide; Indole; myo-inositol; Indinavir; Indanyl Glucuronide M1; Isosorbide 5-Mononitrate; Isosorbide 5-Mononitrate 2-Beta-D-Glucuronide; potassium; Ketoprofen (2-(3-Benzoylphenyl)Propionic Acid); Ketoprofen Glucuronide; D-lactate; L-lactate; Lactulose; L-leucine; Losartan-E3174/ losartan-M6; Losartan; Losartan-N1-glucuronide; Losartan-M4 (glucuronide derivative); Losartan-N2-glucuronide / Losartan-M7; L-lysine; Maltose; Maltohexaose; maltotriose; D-Mannose; Midazolam; Midazolam Glucuronide; Midazolam-Glucuronide; D-Methionine.

Boundary reactions, extracellular space, both ways: L-methionine; L-methionyl-L-alanine; L-methionine-R-sulfoxide; L-Methionine Sulfoxide; magnesium; Misonidazole; Misonidazole Glucuronide; Mn2+; D-Mannitol; Menaquinone 8; Morphine; Morphine 3-Glucuronide; Morphine 6-Glucuronide; Metronidazole; Metronidazole Beta-D-Glucuronide; Nitrous oxide; Sodium; Nicotinate; Nicotinamide; Ammonium; NMN; Nitric oxide; Nitrite; Nitrate; Nisoldipine (M5); Nisoldipine (M5) Glucuronide; Norverapamil; Norverapamil Glucuronide; O2; O-Desmethylepigalantamine; O-Desmethylepigalantamine Glucuronide; O-Desmethylgalantamine; O-Desmethylgalantamine Glucuronide; Etravarine Monohydroxylated (M1, M2, M3); Etravarine Monohydroxylated Glucuronide (M7); P-Hydroxyphenobarbital; Phenobarbital O-Glucuronide; Ornithine; oxalate(2-); Lead; L-phenylalanine; Protoheme; p-hydroxyphenylpropionic acid; 3-(3-Hydroxyphenyl)Propionate Glucuronide; Phenacetin Glucuronide; hydrogenphosphate; Pimelate; (R)-Pantothenate; Propionate; Diphosphate; L-proline; Probenecid; Probenecid Acyl Beta-D-Glucuronide; Prontosil; Prontosil Glucuronide; Propranolol; Propranolol Glucuronide; Paroxetine Mi; Paroxetine Mii; Paroxetine Mii Glucuronide; Paroxetine Mi Glucuronide; pitavastatin; pitavastatin-glucuronide; pravastatin; pravastatin glucuronide; Pyridoxine; R406; Lactam N-Glucuronide Of R406; R529; Glucuronide R529; Regorafenib; regorafenib-N-ß-glucuronide; Repaglinide; Repaglinide Acyl-Beta-D-Glucuronide; D-ribose; Riboflavin; SKF 104557 (N-Despropyl Ropinirole); SKF 104557 Carbamyl Glucuronide; SKF 96990; SKF 96990 Glucuronide; Hydroxy Ropinirole; SKF 89124 Glucuronide; rosuvastatin; rosuvastatin-glucuronide; Salicin; Sb-611855 (Intermediate Of M3); Sb_Y (Intermediate Of M4); D-glucitol; SCH 488128; SCH 57871; SCH 57871 Glucuronide; D-serine; L-serine; Nw 1689 (N-Dealkylated Safinamide); Nw 1689 Acyl Glucuronide; Sulfathiazole; Sulfathiazole Glucuronide; simvastatin-acyl-glucuronide; 2-Sulfamoylacetylphenol; 2-Sulfamoylacetylphenol Glucuronide; simvastatin dihydroxy acid form; SN-38; SN38 glucuronide; sulfate; Spermidine; Sulfinpyrazone; Sulfinpyrazone Glucuronide; Sulfinpyrazone Sulfone; Sulfinpyrazone Sulfone Glucuronide; Sitagliptin; Sitagliptin M3 (Ether Glucuronide Conjugate Of A Hydroxylated Derivative); Sitagliptin M4 (N-Carbomyl Glucuronide Conjugate); Succinate; Sucrose; N-(2-Methyl-3-Chlorophenyl)-Anthranilic Acid; Taurine; taurocholate; taurochenodeoxycholate; Taurodeoxycholic acid; Troglitazone; Troglitazone Glucuronide; Thiamin; thiomethyl-sulphoxide-conjugate-acetaminophen; Tolfenamic Acid; Tolfenamic Acid 1A; Tolfenamic Acid 1B; Tolfenamic Acid 1X; Tolfenamic Acid 2; Tolfenamic Acid 2A; Tolfenamic Acid 3; Tolfenamic Acid 4; N-(2-Hydroxymethyl-3-Chlorophenyl)-Anthranilic Acid; N-(2-Hydroxymethyl-3-Chloro-4-Hydroxyphenyl)-Anthranilic Acid; N-(2-Formyl-3-Chlorophenyl) Anthranilic Acid; N-(2-Methyl-3- Chloro-4-Hydroxyphenyl)-Anthranilic Acid; Tolfenamic Acid M4A; N-(2-Methyl-3-Chloro-5-Hydroxyphenyl)-Anthranilic Acid; Tolfenamic Acid M5A; Tolfenamic Acid M5B; N-(2-Carboxy-3-Chlorophenyl)-Anthranilic Acid; N-(2-Methyl-3-Chloro-4-Metoxyphenyl)-Anthranilic Acid; Telmisartan; Telmisartan Glucuronide; thiomethyl-conjugate-acetaminophen; Tolcapone; Tolcapone N-Acetyl Amino Metabolite; Tolcapone N-Acetyl Amino Glucuronide; Tolcapone Amine Derivative; Tolcapone Amine Glucuronide; Tolcapone 3-Beta-D-Glucuronide.

Boundary reactions, extracellular space, both ways: Tempol 1-O-Glucuronide And 4-O-Glucoside; Tempol 4-O-Glucoside; Tempol 4-O-Glucuronide; Tempol Hydroxylamine; Trehalose; L-tryptophan; thiomethyl-sulphoxide-acetaminophen-glucuronide; L-tyrosine; uracil; L-valine; Zinc.